# Microbial metabolism in diverse environments - Cronobacter universalis (part 1 of 2)
KEGG pathway cui01120
Organism: Cronobacter universalis (Prokaryotes > Bacteria > Enterobacteria > Cronobacter)
Projected from a reference pathway through KEGG orthologs, so not all of it need apply to this organism.
Only part of this genome's gene assignments is listed here.
Class: Pathway map

Pentose phosphate pathway (Pentose phosphate cycle) (module M00004, complete in this genome):
Step 1: beta-D-Glucose 6-phosphate <=> D-Glucono-1,5-lactone 6-phosphate. beta-D-Glucose 6-phosphate + NADP+ <=> D-Glucono-1,5-lactone 6-phosphate + NADPH + H+ (R02736, EC 1.1.1.363, 1.1.1.49). Catalysed by glucose-6-phosphate 1-dehydrogenase: AFK65_11940. Alternatively: beta-D-Glucose 6-phosphate + NAD+ <=> D-Glucono-1,5-lactone 6-phosphate + NADH + H+ (R10907, EC 1.1.1.363). Catalysed by glucose-6-phosphate 1-dehydrogenase: AFK65_11940.
Step 2: D-Glucono-1,5-lactone 6-phosphate <=> 6-Phospho-D-gluconate. D-Glucono-1,5-lactone 6-phosphate + H2O <=> 6-Phospho-D-gluconate (R02035, EC 3.1.1.31). Catalysed by 6-phosphogluconolactonase: AFK65_06290.
Step 3: 6-Phospho-D-gluconate <=> D-Ribulose 5-phosphate. 6-Phospho-D-gluconate + NADP+ <=> D-Ribulose 5-phosphate + CO2 + NADPH + H+ (R01528, EC 1.1.1.44). Catalysed by 6-phosphogluconate dehydrogenase: AFK65_12820. Alternatively: 6-Phospho-D-gluconate + NAD+ <=> D-Ribulose 5-phosphate + CO2 + NADH + H+ (R10221, EC 1.1.1.343). Catalysed by 6-phosphogluconate dehydrogenase: AFK65_12820.
Step 4: D-Ribulose 5-phosphate <=> D-Xylulose 5-phosphate (R01529, EC 5.1.3.1). Catalysed by ribulose-phosphate 3-epimerase: AFK65_18240.
Step 5: From the product of step 3: D-Ribulose 5-phosphate <=> D-Ribose 5-phosphate. D-Ribose 5-phosphate <=> D-Ribulose 5-phosphate (R01056, EC 5.3.1.6). Catalysed by ribose 5-phosphate isomerase A: AFK65_16020.
Step 6: D-Ribose 5-phosphate + D-Xylulose 5-phosphate <=> Sedoheptulose 7-phosphate + D-Glyceraldehyde 3-phosphate. Sedoheptulose 7-phosphate + D-Glyceraldehyde 3-phosphate <=> D-Ribose 5-phosphate + D-Xylulose 5-phosphate (R01641, EC 2.2.1.1). Catalysed by transketolase: AFK65_05455, AFK65_05460, AFK65_14400, AFK65_16065.
Step 7: Sedoheptulose 7-phosphate + D-Glyceraldehyde 3-phosphate <=> D-Erythrose 4-phosphate + D-Fructose 6-phosphate (R08575, EC 2.2.1.2). Catalysed by transaldolase: AFK65_03250, AFK65_14395.
Step 8: D-Erythrose 4-phosphate + D-Xylulose 5-phosphate <=> D-Fructose 6-phosphate + D-Glyceraldehyde 3-phosphate. D-Fructose 6-phosphate + D-Glyceraldehyde 3-phosphate <=> D-Erythrose 4-phosphate + D-Xylulose 5-phosphate (R01067, EC 2.2.1.1). Catalysed by transketolase: AFK65_05455, AFK65_05460, AFK65_14400, AFK65_16065.
Step 9: D-Fructose 6-phosphate <=> alpha-D-Glucose 6-phosphate. alpha-D-Glucose 6-phosphate <=> D-Fructose 6-phosphate (R13199, EC 5.3.1.9). Catalysed by glucose-6-phosphate isomerase: pgi (AFK65_17705).
Step 10: alpha-D-Glucose 6-phosphate <=> beta-D-Glucose 6-phosphate (R02739, EC 5.1.3.15, 5.3.1.9). Catalysed by glucose-6-phosphate 1-epimerase: AFK65_08185; glucose-6-phosphate isomerase: pgi.

Galacturonate degradation, bacteria, galacturonate => pyruvate + glyceraldehyde-3P (module M00631, complete in this genome):
Step 1: D-Galacturonate <=> D-Tagaturonate (R01983, EC 5.3.1.12). Catalysed by glucuronate isomerase: AFK65_02430.
Step 2: D-Tagaturonate <=> D-Altronate. D-Altronate + NAD+ <=> D-Tagaturonate + NADH + H+ (R02555, EC 1.1.1.58). Catalysed by tagaturonate reductase: AFK65_10190.
Step 3: D-Altronate <=> 2-Dehydro-3-deoxy-D-gluconate. D-Altronate <=> 2-Dehydro-3-deoxy-D-gluconate + H2O (R01540, EC 4.2.1.7). Catalysed by altronate hydrolase: AFK65_02435.
Step 4: 2-Dehydro-3-deoxy-D-gluconate <=> 2-Dehydro-3-deoxy-6-phospho-D-gluconate. ATP + 2-Dehydro-3-deoxy-D-gluconate <=> ADP + 2-Dehydro-3-deoxy-6-phospho-D-gluconate (R01541, EC 2.7.1.45). Catalysed by 2-dehydro-3-deoxygluconokinase: AFK65_18810, AFK65_18970.
Step 5: 2-Dehydro-3-deoxy-6-phospho-D-gluconate <=> Pyruvate + D-Glyceraldehyde 3-phosphate. 2-Dehydro-3-deoxy-6-phospho-D-gluconate <=> D-Glyceraldehyde 3-phosphate + Pyruvate (R05605, EC 4.1.2.14). Catalysed by 2-dehydro-3-deoxyphosphogluconate aldolase / (4S)-4-hydroxy-2-oxoglutarate aldolase: AFK65_11930.

Assimilatory sulfate reduction, sulfate => H2S (module M00176, complete in this genome):
Step 1: Sulfate <=> Adenylyl sulfate. ATP + Sulfate <=> Diphosphate + Adenylyl sulfate (R00529, EC 2.7.7.4). Catalysed by sulfate adenylyltransferase subunit 1: cysN (AFK65_15455); sulfate adenylyltransferase subunit 2: AFK65_15460.
Step 2: Adenylyl sulfate <=> 3'-Phosphoadenylyl sulfate. ATP + Adenylyl sulfate <=> ADP + 3'-Phosphoadenylyl sulfate (R00509, EC 2.7.1.25). Catalysed by adenylylsulfate kinase: AFK65_15450.
Step 3: 3'-Phosphoadenylyl sulfate <=> Sulfite. Thioredoxin + 3'-Phosphoadenylyl sulfate <=> Thioredoxin disulfide + Sulfite + Adenosine 3',5'-bisphosphate (R02021, EC 1.8.4.8). Catalysed by phosphoadenosine phosphosulfate reductase: AFK65_15475.
Step 4: Sulfite <=> Hydrogen sulfide. Hydrogen sulfide + 3 NADP+ + 3 H2O <=> Sulfite + 3 NADPH + 3 H+ (R00858, EC 1.8.1.2). Catalysed by sulfite reductase (NADPH) flavoprotein alpha-component: cysJ (AFK65_15485); sulfite reductase (NADPH) hemoprotein beta-component: AFK65_15480.

Assimilatory nitrate reduction, nitrate => ammonia (module M00531, complete in this genome):
Step 1: Nitrate <=> Nitrite. Nitrite + Acceptor + H2O <=> Nitrate + Reduced acceptor (R00798, EC 1.7.99.-). Catalysed by nitrate reductase / nitrite oxidoreductase, alpha subunit: narZ (AFK65_11330); nitrate reductase / nitrite oxidoreductase, beta subunit: narH (AFK65_11325); assimilatory nitrate reductase catalytic subunit: AFK65_11360; nitrate reductase gamma subunit: narI (AFK65_11315).
Step 2: Nitrite <=> Ammonia. Ammonia + 3 NAD+ + 2 H2O <=> Nitrite + 3 NADH + 3 H+ (R00787, EC 1.7.1.15, 1.7.1.4). Catalysed by nitrite reductase [NAD(P)H]: AFK65_11365; nitrite reductase (NADH) large subunit: AFK65_18185; nitrite reductase (NADH) small subunit: nirD (AFK65_18190). Alternatively: Ammonia + 3 NADP+ + 2 H2O <=> Nitrite + 3 NADPH + 3 H+ (R00789, EC 1.7.1.4). Catalysed by nitrite reductase [NAD(P)H]: AFK65_11365.

Phosphate acetyltransferase-acetate kinase pathway, acetyl-CoA => acetate (module M00579, complete in this genome):
Step 1: Acetyl-CoA <=> Acetyl phosphate. Acetyl-CoA + Orthophosphate <=> CoA + Acetyl phosphate (R00230, EC 2.3.1.8). Catalysed by phosphate acetyltransferase: AFK65_13750.
Step 2: Acetyl phosphate <=> Acetate. ATP + Acetate <=> ADP + Acetyl phosphate (R00315, EC 2.7.2.1). Catalysed by acetate kinase: AFK65_13745.

CAM (Crassulacean acid metabolism), dark (module M00168, complete in this genome):
Step 1: Phosphoenolpyruvate + CO2 <=> Oxaloacetate. Orthophosphate + Oxaloacetate <=> H2O + Phosphoenolpyruvate + CO2 (R00345, EC 4.1.1.31). Catalysed by phosphoenolpyruvate carboxylase: AFK65_00730.
Step 2: Oxaloacetate <=> (S)-Malate. (S)-Malate + NAD+ <=> Oxaloacetate + NADH + H+ (R00342, EC 1.1.1.37). Catalysed by malate dehydrogenase: AFK65_01920.

Reductive citrate cycle (Arnon-Buchanan cycle) (module M00173, partly present):
Step 1: Acetyl-CoA <=> Pyruvate. 2 Reduced ferredoxin + Acetyl-CoA + CO2 + 2 H+ <=> 2 Oxidized ferredoxin + Pyruvate + CoA (R01196, EC 1.2.7.1). Catalysed by pyruvate-ferredoxin/flavodoxin oxidoreductase: AFK65_10735. Alternatively: Pyruvate + CoA + Oxidized flavodoxin <=> Acetyl-CoA + CO2 + Reduced flavodoxin (R10866, EC 1.2.8.1). Catalysed by pyruvate-ferredoxin/flavodoxin oxidoreductase: AFK65_10735.
Step 2: Pyruvate <=> Phosphoenolpyruvate. ATP + Pyruvate + H2O <=> AMP + Phosphoenolpyruvate + Orthophosphate (R00199, EC 2.7.9.2). Catalysed by pyruvate, water dikinase: AFK65_08495.
Step 3: Phosphoenolpyruvate <=> Oxaloacetate. Reaction R00345 (AFK65_00730), as in step 1 of module M00168.
Step 4: Oxaloacetate <=> (S)-Malate. Reaction R00342 (AFK65_01920), as in step 2 of module M00168.
Step 5: (S)-Malate <=> Fumarate. (S)-Malate <=> Fumarate + H2O (R01082, EC 4.2.1.2). Catalysed by fumarate hydratase, class I: AFK65_09120; fumarate hydratase, class II: fumC (AFK65_09125).
Step 6: Fumarate <=> Succinate. Quinone + Succinate <=> Hydroquinone + Fumarate (R02164, EC 1.3.5.1). Catalysed by succinate dehydrogenase flavoprotein subunit: sdhA (AFK65_06105); succinate dehydrogenase iron-sulfur subunit: sdhB (AFK65_06110); succinate dehydrogenase cytochrome b subunit: sdhC (AFK65_06095); succinate dehydrogenase membrane anchor subunit: sdhD (AFK65_06100); succinate dehydrogenase flavoprotein subunit: AFK65_17295; succinate dehydrogenase iron-sulfur subunit: AFK65_17300; succinate dehydrogenase subunit C: AFK65_17305; succinate dehydrogenase subunit D: AFK65_17310.
Step 7: Succinate <=> Succinyl-CoA. ATP + Succinate + CoA <=> ADP + Orthophosphate + Succinyl-CoA (R00405, EC 6.2.1.5). Catalysed by succinyl-CoA synthetase alpha subunit: AFK65_06130; succinyl-CoA synthetase beta subunit: sucC (AFK65_06125).
Step 8: Succinyl-CoA <=> 2-Oxoglutarate. Reaction R01197.
Step 9: 2-Oxoglutarate <=> Isocitrate. Isocitrate + NADP+ <=> 2-Oxoglutarate + CO2 + NADPH + H+ (R00267, EC 1.1.1.42). Catalysed by isocitrate dehydrogenase: AFK65_07930.
Step 10: Isocitrate <=> cis-Aconitate. Isocitrate <=> cis-Aconitate + H2O (R01900, EC 4.2.1.3). Catalysed by aconitate hydratase: AFK65_11055; aconitate hydratase 2 / 2-methylisocitrate dehydratase: AFK65_03735.
Step 11: cis-Aconitate <=> Citrate. Citrate <=> cis-Aconitate + H2O (R01325, EC 4.2.1.3). Catalysed by aconitate hydratase: AFK65_11055; aconitate hydratase 2 / 2-methylisocitrate dehydratase: AFK65_03735.
Step 12: Citrate <=> (3S)-Citryl-CoA. Reaction R01322.
Step 13: (3S)-Citryl-CoA <=> Oxaloacetate + Acetyl-CoA. Reaction R00354.

Reductive pentose phosphate cycle (Calvin cycle) (module M00165, partly present):
Step 1: CO2 + D-Ribulose 1,5-bisphosphate <=> 3-Phospho-D-glycerate. Reaction R00024.
Step 2: 3-Phospho-D-glycerate <=> 3-Phospho-D-glyceroyl phosphate. ATP + 3-Phospho-D-glycerate <=> ADP + 3-Phospho-D-glyceroyl phosphate (R01512, EC 2.7.2.3). Catalysed by phosphoglycerate kinase: AFK65_16050.
Step 3: 3-Phospho-D-glyceroyl phosphate <=> D-Glyceraldehyde 3-phosphate. D-Glyceraldehyde 3-phosphate + Orthophosphate + NAD+ <=> 3-Phospho-D-glyceroyl phosphate + NADH + H+ (R01061, EC 1.2.1.12). Catalysed by glyceraldehyde 3-phosphate dehydrogenase (phosphorylating): AFK65_04390, AFK65_08190.
Step 4: D-Glyceraldehyde 3-phosphate <=> Glycerone phosphate (R01015, EC 5.3.1.1). Catalysed by triosephosphate isomerase (TIM): AFK65_00405.
Step 5: D-Glyceraldehyde 3-phosphate + Glycerone phosphate <=> D-Fructose 1,6-bisphosphate. D-Fructose 1,6-bisphosphate <=> Glycerone phosphate + D-Glyceraldehyde 3-phosphate (R01068, EC 4.1.2.13). Catalysed by fructose-bisphosphate aldolase, class II: AFK65_16045; fructose-bisphosphate aldolase, class I: AFK65_13055.
Step 6: D-Fructose 1,6-bisphosphate <=> D-Fructose 6-phosphate. D-Fructose 1,6-bisphosphate + H2O <=> D-Fructose 6-phosphate + Orthophosphate (R00762, EC 3.1.3.11). Catalysed by fructose-1,6-bisphosphatase II: AFK65_00425; fructose-1,6-bisphosphatase I: AFK65_16930.
Step 7: D-Fructose 6-phosphate + D-Glyceraldehyde 3-phosphate <=> D-Erythrose 4-phosphate + D-Xylulose 5-phosphate. Reaction R01067 (AFK65_05455, AFK65_05460, AFK65_14400, AFK65_16065), as in step 8 of module M00004.
Step 8: D-Erythrose 4-phosphate + Glycerone phosphate <=> Sedoheptulose 1,7-bisphosphate. Sedoheptulose 1,7-bisphosphate <=> Glycerone phosphate + D-Erythrose 4-phosphate (R01829, EC 4.1.2.13). Catalysed by fructose-bisphosphate aldolase, class II: AFK65_16045; fructose-bisphosphate aldolase, class I: AFK65_13055.
Step 9: From the product of step 7: D-Erythrose 4-phosphate + D-Fructose 6-phosphate <=> Sedoheptulose 7-phosphate + D-Glyceraldehyde 3-phosphate. Reaction R08575 (AFK65_03250, AFK65_14395), as in step 7 of module M00004.
Step 10: From the product of step 8: Sedoheptulose 1,7-bisphosphate <=> Sedoheptulose 7-phosphate. Reaction R01845.
Step 11: Sedoheptulose 7-phosphate + D-Glyceraldehyde 3-phosphate <=> D-Ribose 5-phosphate + D-Xylulose 5-phosphate. Reaction R01641 (AFK65_05455, AFK65_05460, AFK65_14400, AFK65_16065), as in step 6 of module M00004.
Step 12: D-Ribose 5-phosphate <=> D-Ribulose 5-phosphate. Reaction R01056 (AFK65_16020), as in step 5 of module M00004.
Step 13: From the product of step 11: D-Xylulose 5-phosphate <=> D-Ribulose 5-phosphate. Reaction R01529 (AFK65_18240), as in step 4 of module M00004.
Step 14: D-Ribulose 5-phosphate <=> D-Ribulose 1,5-bisphosphate. Reaction R01523.

Lysine degradation, bacteria, L-lysine => succinate (module M00956, partly present):
Step 1: L-Lysine <=> Cadaverine. L-Lysine <=> Cadaverine + CO2 (R00462, EC 4.1.1.18). Catalysed by lysine decarboxylase: AFK65_04025.
Step 2: Cadaverine <=> 5-Aminopentanal. Cadaverine + 2-Oxoglutarate <=> 5-Aminopentanal + L-Glutamate (R12214, EC 2.6.1.82). Catalysed by putrescine aminotransferase: AFK65_02475.
Step 3: 5-Aminopentanal <=> 5-Aminopentanoate. 5-Aminopentanal + NAD+ + H2O <=> 5-Aminopentanoate + NADH + H+ (R12215, EC 1.2.1.19). Catalysed by aminobutyraldehyde dehydrogenase: AFK65_09290.
Step 4: 5-Aminopentanoate <=> 5-Oxopentanoate. 5-Aminopentanoate + 2-Oxoglutarate <=> 5-Oxopentanoate + L-Glutamate (R02274, EC 2.6.1.48). Catalysed by 4-aminobutyrate aminotransferase / (S)-3-amino-2-methylpropionate transaminase / 5-aminovalerate transaminase: AFK65_12760.
Step 5: 5-Oxopentanoate <=> Glutarate. 5-Oxopentanoate + NAD+ + H2O <=> Glutarate + NADH + H+ (R02401, EC 1.2.1.20). Catalysed by succinate-semialdehyde dehydrogenase / glutarate-semialdehyde dehydrogenase: gabD (AFK65_01895).
Step 6: Glutarate + 2-Oxoglutarate <=> (S)-2-Hydroxyglutarate + Succinate. Reaction R12216.
Step 7: (S)-2-Hydroxyglutarate <=> 2-Oxoglutarate. Reaction R12217.

Methylcitrate cycle (module M00982, partly present):
Step 1: Oxaloacetate + Propanoyl-CoA <=> 2-Methylcitrate. Reaction R00931.
Step 2: 2-Methylcitrate <=> 2-Methyl-trans-aconitate. Reaction R11263.
Step 3: 2-Methyl-trans-aconitate <=> (Z)-But-2-ene-1,2,3-tricarboxylate. Reaction R11264.
Step 4: (Z)-But-2-ene-1,2,3-tricarboxylate <=> (2S,3R)-3-Hydroxybutane-1,2,3-tricarboxylate. (2S,3R)-3-Hydroxybutane-1,2,3-tricarboxylate <=> (Z)-But-2-ene-1,2,3-tricarboxylate + H2O (R04425, EC 4.2.1.99). Catalysed by aconitate hydratase 2 / 2-methylisocitrate dehydratase: AFK65_03735.
Step 5: (2S,3R)-3-Hydroxybutane-1,2,3-tricarboxylate <=> Succinate. (2S,3R)-3-Hydroxybutane-1,2,3-tricarboxylate <=> Pyruvate + Succinate (R00409, EC 4.1.3.30). Catalysed by isocitrate/methylisocitrate lyase: AFK65_17785.
Step 6: Succinate <=> Fumarate. Reaction R02164 (sdhA, sdhB, sdhC, sdhD, AFK65_17295, AFK65_17300, AFK65_17305, AFK65_17310), as in step 6 of module M00173.
Step 7: Fumarate <=> (S)-Malate. Reaction R01082 (AFK65_09120, fumC), as in step 5 of module M00173.
Step 8: (S)-Malate <=> Oxaloacetate. Reaction R00342 (AFK65_01920), as in step 2 of module M00168. Alternatively: (S)-Malate + Quinone <=> Oxaloacetate + Hydroquinone (R00361, EC 1.1.5.4). Catalysed by malate dehydrogenase (quinone): AFK65_00705.

Further reactions:
Acetyl-CoA <=> Malonyl-CoA. ATP + Acetyl-CoA + HCO3- <=> ADP + Orthophosphate + Malonyl-CoA (R00742, EC 6.4.1.2). Catalysed by acetyl-CoA carboxylase, biotin carboxylase subunit: AFK65_01805; acetyl-CoA carboxylase carboxyl transferase subunit alpha: AFK65_04015; acetyl-CoA carboxylase carboxyl transferase subunit beta: AFK65_13855; acetyl-CoA carboxylase biotin carboxyl carrier protein: AFK65_01810.
3-Hydroxypropionyl-CoA <=> Propenoyl-CoA. 3-Hydroxypropionyl-CoA <=> Propenoyl-CoA + H2O (R03045, EC 4.2.1.17). Catalysed by 3-hydroxyacyl-CoA dehydrogenase / enoyl-CoA hydratase / 3-hydroxybutyryl-CoA epimerase: fadJ (AFK65_13945); 3-hydroxyacyl-CoA dehydrogenase / enoyl-CoA hydratase / 3-hydroxybutyryl-CoA epimerase / enoyl-CoA isomerase: fadB (AFK65_01475).
Propenoyl-CoA <=> Propanoyl-CoA. Propanoyl-CoA + NADP+ <=> Propenoyl-CoA + NADPH + H+ (R00919, EC 1.3.1.-). Catalysed by acrylyl-CoA reductase (NADPH): AFK65_01830.
Crotonoyl-CoA <=> (S)-3-Hydroxybutanoyl-CoA. (S)-3-Hydroxybutanoyl-CoA <=> Crotonoyl-CoA + H2O (R03026, EC 4.2.1.17). Catalysed by 3-hydroxyacyl-CoA dehydrogenase / enoyl-CoA hydratase / 3-hydroxybutyryl-CoA epimerase: fadJ; 3-hydroxyacyl-CoA dehydrogenase / enoyl-CoA hydratase / 3-hydroxybutyryl-CoA epimerase / enoyl-CoA isomerase: fadB.
(S)-3-Hydroxybutanoyl-CoA <=> Acetoacetyl-CoA. (S)-3-Hydroxybutanoyl-CoA + NAD+ <=> Acetoacetyl-CoA + NADH + H+ (R01975, EC 1.1.1.35). Catalysed by 3-hydroxyacyl-CoA dehydrogenase / enoyl-CoA hydratase / 3-hydroxybutyryl-CoA epimerase: fadJ; 3-hydroxyacyl-CoA dehydrogenase / enoyl-CoA hydratase / 3-hydroxybutyryl-CoA epimerase / enoyl-CoA isomerase: fadB.
Acetoacetyl-CoA <=> Acetyl-CoA. 2 Acetyl-CoA <=> CoA + Acetoacetyl-CoA (R00238, EC 2.3.1.16, 2.3.1.9). Catalysed by acetyl-CoA C-acetyltransferase: AFK65_15840; acetyl-CoA acyltransferase: fadA (AFK65_01470), fadI (AFK65_13950).
2-Hydroxymuconate <=> gamma-Oxalocrotonate (R03966, EC 5.3.2.6). Catalysed by 4-oxalocrotonate tautomerase: AFK65_09930.
Acetaldehyde <=> Acetyl-CoA. Acetaldehyde + CoA + NAD+ <=> Acetyl-CoA + NADH + H+ (R00228, EC 1.2.1.10). Catalysed by acetaldehyde dehydrogenase / alcohol dehydrogenase: AFK65_11230.
2-Hydroxy-5-methyl-cis,cis-muconate <=> 2-Oxo-5-methyl-cis-muconate (R05389, EC 5.3.2.6). Catalysed by 4-oxalocrotonate tautomerase: AFK65_09930.
Oxaloacetate + Acetyl-CoA <=> Citrate. Citrate + CoA <=> Acetyl-CoA + H2O + Oxaloacetate (R00351, EC 2.3.3.1). Catalysed by citrate synthase: gltA (AFK65_06090).
Isocitrate <=> Oxalosuccinate. Isocitrate + NADP+ <=> Oxalosuccinate + NADPH + H+ (R01899, EC 1.1.1.42). Catalysed by isocitrate dehydrogenase: AFK65_07930.
Oxalosuccinate <=> 2-Oxoglutarate. Oxalosuccinate <=> 2-Oxoglutarate + CO2 (R00268, EC 1.1.1.42). Catalysed by isocitrate dehydrogenase: AFK65_07930.
2-Oxoglutarate <=> L-Glutamate. L-Glutamate + NADP+ + H2O <=> 2-Oxoglutarate + Ammonia + NADPH + H+ (R00248, EC 1.4.1.13). Catalysed by glutamate synthase (NADPH) large chain: gltB (AFK65_01975); glutamate synthase (NADPH) small chain: AFK65_01970.
L-Lysine <=> D-Lysine (R00460, EC 5.1.1.10). Catalysed by amino-acid racemase: AFK65_15790.
2-Oxoadipate <=> (R)-2-Hydroxyglutarate. 2-Oxoadipate + Oxygen <=> (R)-2-Hydroxyglutarate + CO2 (R13011, EC 1.13.11.93). Catalysed by 2-oxoadipate dioxygenase/decarboxylase: AFK65_10580.
(R)-2-Hydroxyglutarate <=> 2-Oxoglutarate (R13036, EC 1.1.-.-). Catalysed by (R)-2-hydroxyglutarate dehydrogenase: AFK65_08515.
Glycine <=> L-Serine. 5,10-Methylenetetrahydrofolate + Glycine + H2O <=> Tetrahydrofolate + L-Serine (R00945, EC 2.1.2.1). Catalysed by glycine hydroxymethyltransferase: AFK65_14760.
Hydroxypyruvate <=> D-Glycerate. D-Glycerate + NAD+ <=> Hydroxypyruvate + NADH + H+ (R01388, EC 1.1.1.81). Catalysed by glyoxylate/hydroxypyruvate/2-ketogluconate reductase: AFK65_18980; glyoxylate/hydroxypyruvate reductase: ghrA (AFK65_07430).
D-Glycerate <=> 2-Phospho-D-glycerate. D-Glycerate + ATP <=> 2-Phospho-D-glycerate + ADP (R08572, EC 2.7.1.165). Catalysed by glycerate 2-kinase: AFK65_05300.
2-Phospho-D-glycerate <=> Phosphoenolpyruvate. 2-Phospho-D-glycerate <=> Phosphoenolpyruvate + H2O (R00658, EC 4.2.1.11). Catalysed by enolase 1/2/3: eno (AFK65_15525).
5-Carboxy-2-pentenoyl-CoA <=> (3S)-3-Hydroxyadipyl-CoA. 5-Carboxy-2-pentenoyl-CoA + H2O <=> (3S)-3-Hydroxyadipyl-CoA (R06942, EC 4.2.1.17). Catalysed by 3-hydroxyacyl-CoA dehydrogenase / enoyl-CoA hydratase / 3-hydroxybutyryl-CoA epimerase: fadJ; 3-hydroxyacyl-CoA dehydrogenase / enoyl-CoA hydratase / 3-hydroxybutyryl-CoA epimerase / enoyl-CoA isomerase: fadB.
(3S)-3-Hydroxyadipyl-CoA <=> 3-Oxoadipyl-CoA. (3S)-3-Hydroxyadipyl-CoA + NAD+ <=> 3-Oxoadipyl-CoA + NADH + H+ (R06941, EC 1.1.1.35). Catalysed by 3-hydroxyacyl-CoA dehydrogenase / enoyl-CoA hydratase / 3-hydroxybutyryl-CoA epimerase: fadJ; 3-hydroxyacyl-CoA dehydrogenase / enoyl-CoA hydratase / 3-hydroxybutyryl-CoA epimerase / enoyl-CoA isomerase: fadB.
3-Oxoadipyl-CoA <=> Succinyl-CoA. Succinyl-CoA + Acetyl-CoA <=> CoA + 3-Oxoadipyl-CoA (R00829, EC 2.3.1.16). Catalysed by acetyl-CoA acyltransferase: fadA, fadI.
Acetate <=> Acetyl-CoA. ATP + Acetate + CoA <=> AMP + Diphosphate + Acetyl-CoA (R00235, EC 6.2.1.1). Catalysed by acetyl-CoA synthetase: AFK65_17460.
CO2 <=> Formate. CO2 + Hydrogen <=> Formate (R12754, EC 1.17.98.5). Catalysed by formate dehydrogenase (hydrogenase) / hydrogen-dependent carbon dioxide reductase: AFK65_08730, AFK65_08745, AFK65_08750.
10-Formyltetrahydrofolate <=> 5,10-Methenyltetrahydrofolate. 5,10-Methenyltetrahydrofolate + H2O <=> 10-Formyltetrahydrofolate + H+ (R01655, EC 3.5.4.9). Catalysed by methylenetetrahydrofolate dehydrogenase (NADP+) / methenyltetrahydrofolate cyclohydrolase: AFK65_05485.
5,10-Methenyltetrahydrofolate <=> 5,10-Methylenetetrahydrofolate. 5,10-Methylenetetrahydrofolate + NADP+ <=> 5,10-Methenyltetrahydrofolate + NADPH (R01220, EC 1.5.1.5). Catalysed by methylenetetrahydrofolate dehydrogenase (NADP+) / methenyltetrahydrofolate cyclohydrolase: AFK65_05485.
5,10-Methylenetetrahydrofolate <=> 5-Methyltetrahydrofolate. 5-Methyltetrahydrofolate + NAD+ <=> 5,10-Methylenetetrahydrofolate + NADH + H+ (R07168, EC 1.5.1.54). Catalysed by methylenetetrahydrofolate reductase (NADH): metF (AFK65_00695).
(2R)-3-Sulfolactate <=> 3-Sulfopyruvate. (2R)-3-Sulfolactate + NAD+ <=> 3-Sulfopyruvate + NADH + H+ (R07136, EC 1.1.1.37). Catalysed by malate dehydrogenase: AFK65_01920.
D-Galactonate <=> 2-Dehydro-3-deoxy-D-galactonate. D-Galactonate <=> 2-Dehydro-3-deoxy-D-galactonate + H2O (R03033, EC 4.2.1.6). Catalysed by galactonate dehydratase: AFK65_00050.
L-Aspartate <=> 4-Phospho-L-aspartate. ATP + L-Aspartate <=> ADP + 4-Phospho-L-aspartate (R00480, EC 2.7.2.4). Catalysed by aspartate kinase: AFK65_17710; bifunctional aspartokinase / homoserine dehydrogenase 1: thrA (AFK65_03225); bifunctional aspartokinase / homoserine dehydrogenase 2: metL (AFK65_00690).
4-Phospho-L-aspartate <=> L-Aspartate 4-semialdehyde. L-Aspartate 4-semialdehyde + Orthophosphate + NADP+ <=> 4-Phospho-L-aspartate + NADPH + H+ (R02291, EC 1.2.1.11). Catalysed by aspartate-semialdehyde dehydrogenase: AFK65_18460.
L-Ribulose 5-phosphate <=> D-Xylulose 5-phosphate (R05850, EC 5.1.3.4). Catalysed by L-ribulose-5-phosphate 4-epimerase: araD (AFK65_03455).
3-Oxopropanoate <=> Acetyl-CoA. 3-Oxopropanoate + CoA + NAD+ <=> Acetyl-CoA + CO2 + NADH + H+ (R00705, EC 1.2.1.18, 1.2.1.27). Catalysed by malonate-semialdehyde dehydrogenase (acetylating) / methylmalonate-semialdehyde dehydrogenase: AFK65_04445.
3-Oxopropanoate <=> Acetyl-CoA. 3-Oxopropanoate + CoA + NADP+ <=> Acetyl-CoA + CO2 + NADPH + H+ (R00706, EC 1.2.1.18). Catalysed by malonate-semialdehyde dehydrogenase (acetylating) / methylmalonate-semialdehyde dehydrogenase: AFK65_04445.
D-Fructose 6-phosphate <=> D-Fructose 1,6-bisphosphate. ATP + D-Fructose 6-phosphate <=> ADP + D-Fructose 1,6-bisphosphate (R00756, EC 2.7.1.11). Catalysed by 6-phosphofructokinase 1: AFK65_19235; 6-phosphofructokinase 2: AFK65_08360.
6-Phospho-D-gluconate <=> 2-Dehydro-3-deoxy-6-phospho-D-gluconate. 6-Phospho-D-gluconate <=> 2-Dehydro-3-deoxy-6-phospho-D-gluconate + H2O (R02036, EC 4.2.1.12). Catalysed by phosphogluconate dehydratase: AFK65_11935.
Oxaloacetate <=> Phosphoenolpyruvate. ATP + Oxaloacetate <=> ADP + Phosphoenolpyruvate + CO2 (R00341, EC 4.1.1.49). Catalysed by phosphoenolpyruvate carboxykinase (ATP): AFK65_18325.
(S)-Malate <=> Pyruvate + CO2. (S)-Malate + NADP+ <=> Pyruvate + CO2 + NADPH + H+ (R00216, EC 1.1.1.40). Catalysed by malate dehydrogenase (oxaloacetate-decarboxylating)(NADP+): AFK65_14390.
Nitrate <=> Nitrite. Nitrate + Hydroquinone <=> Nitrite + Quinone + H2O (R09497, EC 1.7.5.1). Catalysed by nitrate reductase / nitrite oxidoreductase, alpha subunit: narZ; nitrate reductase / nitrite oxidoreductase, beta subunit: narH; nitrate reductase gamma subunit: narI.
Acetaldehyde <=> Acetate. Acetaldehyde + NADP+ + H2O <=> Acetate + NADPH + H+ (R00711, EC 1.2.1.-). Catalysed by aldehyde dehydrogenase: AFK65_10750.
Glycolaldehyde <=> Glycolate. Glycolaldehyde + NAD+ + H2O <=> Glycolate + NADH + H+ (R01333, EC 1.2.1.21). Catalysed by lactaldehyde dehydrogenase / glycolaldehyde dehydrogenase: AFK65_10640.
Glycolate <=> Glyoxylate. Glycolate + NADP+ <=> Glyoxylate + NADPH + H+ (R00465, EC 1.1.1.79). Catalysed by glyoxylate/hydroxypyruvate/2-ketogluconate reductase: AFK65_18980; glyoxylate/hydroxypyruvate reductase: ghrA.
(S)-Malate <=> Glyoxylate. (S)-Malate + CoA <=> Acetyl-CoA + H2O + Glyoxylate (R00472, EC 2.3.3.9). Catalysed by malate synthase: AFK65_17790.
Pyruvate <=> Phosphoenolpyruvate. ATP + Pyruvate <=> ADP + Phosphoenolpyruvate (R00200, EC 2.7.1.40). Catalysed by pyruvate kinase: AFK65_08590, AFK65_11950.
Pyruvate <=> Acetyl-CoA. Pyruvate + CoA + NAD+ <=> Acetyl-CoA + CO2 + NADH + H+ (R00209, EC 1.2.1.104). Catalysed by pyruvate dehydrogenase E1 component: aceE (AFK65_03710); dihydrolipoyl dehydrogenase: AFK65_03720; pyruvate dehydrogenase E2 component (dihydrolipoyllysine-residue acetyltransferase): aceF (AFK65_03715).
Pyruvate <=> Acetyl-CoA. Acetyl-CoA + Formate <=> CoA + Pyruvate (R00212, EC 2.3.1.54). Catalysed by formate C-acetyltransferase: AFK65_06960.
Succinate semialdehyde <=> Succinate. Succinate semialdehyde + NAD+ + H2O <=> Succinate + NADH + H+ (R00713, EC 1.2.1.16, 1.2.1.24). Catalysed by succinate-semialdehyde dehydrogenase / glutarate-semialdehyde dehydrogenase: gabD; succinate-semialdehyde dehydrogenase: AFK65_10230.
Succinate semialdehyde <=> Succinate. Succinate semialdehyde + NADP+ + H2O <=> Succinate + NADPH + H+ (R00714, EC 1.2.1.16, 1.2.1.79). Catalysed by succinate-semialdehyde dehydrogenase / glutarate-semialdehyde dehydrogenase: gabD; succinate-semialdehyde dehydrogenase: AFK65_10230.
L-Glutamate <=> L-Glutamine. 2 L-Glutamate + NADP+ <=> L-Glutamine + 2-Oxoglutarate + NADPH + H+ (R00114, EC 1.4.1.13). Catalysed by glutamate synthase (NADPH) large chain: gltB; glutamate synthase (NADPH) small chain: AFK65_01970.
2-Oxoglutarate <=> Succinyl-CoA. 2-Oxoglutarate + CoA + NAD+ <=> Succinyl-CoA + CO2 + NADH + H+ (R08549, EC 1.2.1.105). Catalysed by 2-oxoglutarate dehydrogenase E1 component: AFK65_06115; dihydrolipoyl dehydrogenase: AFK65_03720; 2-oxoglutarate dehydrogenase E2 component (dihydrolipoamide succinyltransferase): AFK65_06120.
4-Aminobutanoate <=> Succinate semialdehyde. 4-Aminobutanoate + 2-Oxoglutarate <=> Succinate semialdehyde + L-Glutamate (R01648, EC 2.6.1.19). Catalysed by 4-aminobutyrate aminotransferase: AFK65_18595; 4-aminobutyrate aminotransferase / (S)-3-amino-2-methylpropionate transaminase / 5-aminovalerate transaminase: AFK65_12760.
L-Glutamate <=> L-Glutamyl-tRNA(Glu). tRNA(Glu) + L-Glutamate + ATP <=> L-Glutamyl-tRNA(Glu) + Diphosphate + AMP (R05578, EC 6.1.1.17). Catalysed by glutamyl-tRNA synthetase: gltX (AFK65_14150).
L-Glutamyl-tRNA(Glu) <=> (S)-4-Amino-5-oxopentanoate. L-Glutamyl-tRNA(Glu) + NADPH + H+ <=> (S)-4-Amino-5-oxopentanoate + tRNA(Glu) + NADP+ (R04109, EC 1.2.1.70). Catalysed by glutamyl-tRNA reductase: hemA (AFK65_11445).
(S)-4-Amino-5-oxopentanoate <=> 5-Aminolevulinate. 5-Aminolevulinate <=> (S)-4-Amino-5-oxopentanoate (R02272, EC 5.4.3.8). Catalysed by glutamate-1-semialdehyde 2,1-aminomutase: AFK65_03875.
5-Aminolevulinate <=> Porphobilinogen. 2 5-Aminolevulinate <=> Porphobilinogen + 2 H2O (R00036, EC 4.2.1.24). Catalysed by porphobilinogen synthase: AFK65_04690.
